bin1 (pavan-kumar-s/community_modelling): adenosylcobinamide-GDP salvage from cobinamide I
Organism: an organism or community that the file does not name
7 reactions and 2 genes.

1. ATP:cob(I)yrinic acid-a,c-diamide Cobeta-adenosyltransferase, EC 2.5.1.17
   ATP + Cob(I)yrinate diamide <-> Triphosphate + Adenosyl cobyrinate diamide  (cytosol)
   Genes: NODE_1_660929_660342

2. ATP:cobinamide Cobeta-adenosyltransferase, EC 2.5.1.17
   ATP + Cobinamide <-> Triphosphate + Adenosyl cobinamide  (cytosol)
   Genes: NODE_1_660929_660342

3. ATP:cob(I)alamin Co-beta-adenosyltransferase, EC 2.5.1.17
   ATP + Cbl <-> Triphosphate + Calomide  (cytosol)
   Genes: NODE_1_660929_660342

4. Adenosyl cobinamide kinase, EC 2.7.1.156
   ATP + Adenosyl cobinamide -> H+ + ADP + Adenosyl cobinamide phosphate  (cytosol)
   Genes: NODE_1_333920_334459

5. Adenosyl cobinamide phosphate guanyltransferase, EC 2.7.7.62
   GTP + Adenosyl cobinamide phosphate <-> PPi + Adenosylcobinamide-GDP  (cytosol)
   Genes: NODE_1_333920_334459

6. rxn04413, EC 2.7.1.156
   GTP + Adenosyl cobinamide -> H+ + GDP + Adenosyl cobinamide phosphate  (cytosol)
   Genes: NODE_1_333920_334459

7. cob(I)alamin adenosyltransferase, EC 2.5.1.17
   H2O + ATP + Cbl -> PPi + Phosphate + H+ + Calomide  (cytosol)
   Genes: NODE_1_660929_660342

Genes: NODE_1_660929_660342, NODE_1_333920_334459